Path2Models BMID000000141481: Fatty acid elongation
Organism: Gardnerella vaginalis (strain ATCC 14019 / 317)
2 reactions and 4 genes.
The model assigns no subsystems; reactions are grouped by the KEGG pathway of their KEGG reaction, so a group may be only a fragment of its pathway. Arrows are two-way because the pipeline did not curate directions.

1. butanoyl-CoA:acetyl-CoA C-butanoyltransferase (MNXR343_i), EC 2.3.1.155, 2.3.1.16, 2.3.1.9
   CoA + 3-oxohexanoyl-CoA ⇌ acetyl-CoA(4-) + butanoyl-CoA  (intracellular)
   Genes: HMPREF0421_21107

2. Palmitoyl-CoA hydrolase (MNXR1988_i), EC 3.1.2.2, 3.1.2.22
   H2O + palmitoyl-CoA ⇌ H(+) + palmitate + CoA  (intracellular)
   Genes: HMPREF0421_20727 or HMPREF0421_20805 or HMPREF0421_20952